Pathway: Metabolic pathways - Undibacterium sp. YM2 (part 4 of 5)
KEGG pathway uny01100
Organism: Undibacterium sp. YM2 (Prokaryotes > Bacteria > Betaproteobacteria > Undibacterium)
Projected from a reference pathway through KEGG orthologs, so not all of it need apply to this organism.
Only part of this genome's gene assignments is listed here.

Further reactions
  Phenylacetyl-CoA <=> 2-(1,2-Epoxy-1,2-dihydrophenyl)acetyl-CoA. Phenylacetyl-CoA + Oxygen + NADPH + H+ <=> 2-(1,2-Epoxy-1,2-dihydrophenyl)acetyl-CoA + H2O + NADP+ (R09838, EC 1.14.13.149). Catalysed by ring-1,2-phenylacetyl-CoA epoxidase subunit PaaA: paaA (UNDYM_1937); ring-1,2-phenylacetyl-CoA epoxidase subunit PaaB: paaB (UNDYM_1938); ring-1,2-phenylacetyl-CoA epoxidase subunit PaaC: paaI (UNDYM_1939); ring-1,2-phenylacetyl-CoA epoxidase subunit PaaE: paaE (UNDYM_1941).
  2-(1,2-Epoxy-1,2-dihydrophenyl)acetyl-CoA <=> 2-Oxepin-2(3H)-ylideneacetyl-CoA (R09837, EC 5.3.3.18). Catalysed by 2-(1,2-epoxy-1,2-dihydrophenyl)acetyl-CoA isomerase: paaG (UNDYM_1942), paaG (UNDYM_3232).
  2-Oxepin-2(3H)-ylideneacetyl-CoA <=> 3-Oxo-5,6-dehydrosuberyl-CoA semialdehyde. 2-Oxepin-2(3H)-ylideneacetyl-CoA + H2O <=> 3-Oxo-5,6-dehydrosuberyl-CoA semialdehyde (R09836, EC 3.3.2.12). Catalysed by oxepin-CoA hydrolase / 3-oxo-5,6-dehydrosuberyl-CoA semialdehyde dehydrogenase: UNDYM_1947.
  3-Oxo-5,6-dehydrosuberyl-CoA semialdehyde <=> 3-Oxo-5,6-dehydrosuberyl-CoA. 3-Oxo-5,6-dehydrosuberyl-CoA semialdehyde + NADP+ + H2O <=> 3-Oxo-5,6-dehydrosuberyl-CoA + NADPH + H+ (R09820, EC 1.2.1.91). Catalysed by oxepin-CoA hydrolase / 3-oxo-5,6-dehydrosuberyl-CoA semialdehyde dehydrogenase: UNDYM_1947.
  3-Oxo-5,6-dehydrosuberyl-CoA <=> 5-Carboxy-2-pentenoyl-CoA. 3-Oxo-5,6-dehydrosuberyl-CoA + CoA <=> 5-Carboxy-2-pentenoyl-CoA + Acetyl-CoA (R09839, EC 2.3.1.223). Catalysed by 2-(1,2-epoxy-1,2-dihydrophenyl)acetyl-CoA isomerase: paaG.
  Coproporphyrin III <=> Fe-coproporphyrin III. Fe-coproporphyrin III + 2 H+ <=> Coproporphyrin III + Fe2+ (R11329, EC 4.99.1.9). Catalysed by protoporphyrin/coproporphyrin ferrochelatase: hemH.
  L-Tryptophan <=> L-Formylkynurenine. L-Tryptophan + Oxygen <=> L-Formylkynurenine (R00678, EC 1.13.11.11). Catalysed by tryptophan 2,3-dioxygenase: kynA (UNDYM_1699).
  3-Hydroxy-L-kynurenine <=> 3-Hydroxyanthranilate. 3-Hydroxy-L-kynurenine + H2O <=> 3-Hydroxyanthranilate + L-Alanine (R02668, EC 3.7.1.3). Catalysed by kynureninase: kynU (UNDYM_1700).
  3-Methylcrotonyl-CoA <=> 3-Methylglutaconyl-CoA. ATP + 3-Methylcrotonyl-CoA + HCO3- <=> ADP + Orthophosphate + 3-Methylglutaconyl-CoA (R04138, EC 6.4.1.4). Catalysed by 3-methylcrotonyl-CoA carboxylase alpha subunit: accA (UNDYM_5369).
  Pyruvate <=> L-Alanine. L-Alanine + 2-Oxoglutarate <=> Pyruvate + L-Glutamate (R00258, EC 2.6.1.2). Catalysed by alanine-synthesizing transaminase: UNDYM_2450.
  Anthraniloyl-CoA <=> 2-Methylquinolin-4-ol. Anthraniloyl-CoA + 2 Malonyl-CoA <=> 2-Methylquinolin-4-ol + 3 CO2 + 3 CoA (R12049, EC 2.3.1.-). Catalysed by acyl carrier protein: acpP (UNDYM_2507).
  Indoleglycerol phosphate <=> Indole. Indoleglycerol phosphate <=> Indole + D-Glyceraldehyde 3-phosphate (R02340, EC 4.2.1.20). Catalysed by tryptophan synthase alpha chain: trpA.
  Acetate <=> Acetyl phosphate. ATP + Acetate <=> ADP + Acetyl phosphate (R00315, EC 2.7.2.1). Catalysed by acetate kinase: ackA (UNDYM_3348).
  D-Glucose 1-phosphate <=> UDP-glucose. UTP + D-Glucose 1-phosphate <=> Diphosphate + UDP-glucose (R00289, EC 2.7.7.9). Catalysed by UTP--glucose-1-phosphate uridylyltransferase: galU (UNDYM_2541).
  5,10-Methylenetetrahydrofolate <=> 5-Methyltetrahydrofolate. 5-Methyltetrahydrofolate + NAD+ <=> 5,10-Methylenetetrahydrofolate + NADH + H+ (R07168, EC 1.5.1.54). Catalysed by methylenetetrahydrofolate reductase (NADH): metF (UNDYM_0492).
  IMP <=> Inosine. IMP + H2O <=> Inosine + Orthophosphate (R01126, EC 3.1.3.5). Catalysed by 5'/3'-nucleotidase: surE.
  AMP <=> Adenosine. AMP + H2O <=> Adenosine + Orthophosphate (R00183, EC 3.1.3.5). Catalysed by 5'/3'-nucleotidase: surE.
  Inosine <=> Hypoxanthine. Inosine + Orthophosphate <=> Hypoxanthine + alpha-D-Ribose 1-phosphate (R01863, EC 2.4.2.1). Catalysed by purine-nucleoside phosphorylase: deoD.
  Thiamin monophosphate <=> Thiamine. Thiamin monophosphate + H2O <=> Thiamine + Orthophosphate (R02135, EC 3.1.3.100). Catalysed by ribosome biogenesis GTPase / thiamine phosphate phosphatase: rsgA (UNDYM_1741), rsgA (UNDYM_4022).
  UDP-N-acetyl-alpha-D-glucosamine <=> UDP-2-acetamido-4-dehydro-2,6-dideoxyglucose. UDP-N-acetyl-alpha-D-glucosamine <=> UDP-2-acetamido-4-dehydro-2,6-dideoxyglucose + H2O (R10266, EC 4.2.1.135). Catalysed by UDP-N-acetylglucosamine 4,6-dehydratase: wbfY (UNDYM_4600).
  5,6-Dihydrouracil <=> 3-Ureidopropionate. 5,6-Dihydrouracil + H2O <=> 3-Ureidopropionate (R02269, EC 3.5.2.2). Catalysed by dihydropyrimidinase: dht (UNDYM_1262).
  (R)-5,6-Dihydrothymine <=> (R)-3-Ureidoisobutyrate. (R)-5,6-Dihydrothymine + H2O <=> (R)-3-Ureidoisobutyrate (R03055, EC 3.5.2.2). Catalysed by dihydropyrimidinase: dht.
  Futalosine <=> Dehypoxanthine futalosine. Futalosine + H2O <=> Dehypoxanthine futalosine + Hypoxanthine (R08587, EC 3.2.2.26). Catalysed by futalosine hydrolase: mqnB (UNDYM_3799).
  (2R)-3-Sulfolactate <=> 3-Sulfopyruvate. (2R)-3-Sulfolactate + NAD+ <=> 3-Sulfopyruvate + NADH + H+ (R07136, EC 1.1.1.37). Catalysed by malate dehydrogenase: mdH.
  Sedoheptulose 7-phosphate <=> D-glycero-beta-D-manno-Heptose 7-phosphate (R05645, EC 5.3.1.28). Catalysed by D-sedoheptulose 7-phosphate isomerase: gmhA (UNDYM_5228).
  D-glycero-beta-D-manno-Heptose 7-phosphate <=> D-glycero-beta-D-manno-Heptose 1,7-bisphosphate. ATP + D-glycero-beta-D-manno-Heptose 7-phosphate <=> ADP + D-glycero-beta-D-manno-Heptose 1,7-bisphosphate (R05646, EC 2.7.1.167). Catalysed by D-glycero-beta-D-manno-heptose-7-phosphate kinase: waaE (UNDYM_3571).
  L-Tyrosine <=> 3-(4-Hydroxyphenyl)pyruvate. L-Tyrosine + 2-Oxoglutarate <=> 3-(4-Hydroxyphenyl)pyruvate + L-Glutamate (R00734, EC 2.6.1.9). Catalysed by histidinol-phosphate aminotransferase: hisC1.
  Homogentisate <=> 4-Maleylacetoacetate. Homogentisate + Oxygen <=> 4-Maleylacetoacetate (R02519, EC 1.13.11.5). Catalysed by homogentisate 1,2-dioxygenase: hmgA (UNDYM_0265).
  4-Fumarylacetoacetate <=> Acetoacetate + Fumarate. Acetoacetate + Fumarate <=> 4-Fumarylacetoacetate + H2O (R01364, EC 3.7.1.2). Catalysed by fumarylacetoacetase: fahA (UNDYM_0266).
  Propanoyl-CoA <=> Propenoyl-CoA. Electron-transferring flavoprotein + Propanoyl-CoA <=> Reduced electron-transferring flavoprotein + Propenoyl-CoA (R04432, EC 1.3.8.1). Catalysed by butyryl-CoA dehydrogenase: acads.
  3-Oxopropanoate <=> Acetyl-CoA. 3-Oxopropanoate + CoA + NAD+ <=> Acetyl-CoA + CO2 + NADH + H+ (R00705, EC 1.2.1.18, 1.2.1.27). Catalysed by malonate-semialdehyde dehydrogenase (acetylating) / methylmalonate-semialdehyde dehydrogenase: mmsA (UNDYM_1258), mmsA (UNDYM_3767), mmsA (UNDYM_5532).
  3-Oxopropanoate <=> Acetyl-CoA. 3-Oxopropanoate + CoA + NADP+ <=> Acetyl-CoA + CO2 + NADPH + H+ (R00706, EC 1.2.1.18). Catalysed by malonate-semialdehyde dehydrogenase (acetylating) / methylmalonate-semialdehyde dehydrogenase: mmsA.
  5-Carboxymethyl-2-hydroxymuconate <=> 5-Carboxy-2-oxohept-3-enedioate (R04379, EC 5.3.3.10). Catalysed by 5-carboxymethyl-2-hydroxymuconate isomerase: hpcD (UNDYM_1155).
  8-Amino-7-(carboxyamino)nonanoate <=> Dethiobiotin. 8-Amino-7-(carboxyamino)nonanoate + ATP <=> Dethiobiotin + ADP + Orthophosphate (R12934, EC 6.3.3.3). Catalysed by dethiobiotin synthetase: bioD.
  L-Histidine <=> Hercynine. L-Histidine + 3 S-Adenosyl-L-methionine + H+ <=> Hercynine + 3 S-Adenosyl-L-homocysteine (R01169, EC 2.1.1.44). Catalysed by L-histidine Nalpha-methyltransferase: UNDYM_5349.
  GDP-mannose <=> GDP-4-dehydro-6-deoxy-D-mannose. GDP-mannose <=> GDP-4-dehydro-6-deoxy-D-mannose + H2O (R00888, EC 4.2.1.47). Catalysed by GDPmannose 4,6-dehydratase: gmd (UNDYM_5265).
  1D-myo-Inositol 3-phosphate <=> myo-Inositol. 1D-myo-Inositol 3-phosphate + H2O <=> myo-Inositol + Orthophosphate (R01187, EC 3.1.3.25). Catalysed by myo-inositol-1(or 4)-monophosphatase: suhB (UNDYM_2413), suhB (UNDYM_4315).
  L-Arginine <=> Agmatine. L-Arginine <=> Agmatine + CO2 (R00566, EC 4.1.1.19). Catalysed by arginine decarboxylase: UNDYM_2730.
  gamma-L-Glutamylputrescine <=> gamma-Glutamyl-gamma-aminobutyraldehyde. gamma-L-Glutamylputrescine + H2O + Oxygen <=> gamma-Glutamyl-gamma-aminobutyraldehyde + Ammonia + Hydrogen peroxide (R07415, EC 1.4.3.-). Catalysed by gamma-glutamylputrescine oxidase: UNDYM_1080.
  (S)-Malate <=> Pyruvate + CO2. (S)-Malate + NADP+ <=> Pyruvate + CO2 + NADPH + H+ (R00216, EC 1.1.1.40). Catalysed by malate dehydrogenase (oxaloacetate-decarboxylating)(NADP+): maeB (UNDYM_1932).
  cis-4-Hydroxy-D-proline <=> 1-Pyrroline-4-hydroxy-2-carboxylate. cis-4-Hydroxy-D-proline + Acceptor <=> 1-Pyrroline-4-hydroxy-2-carboxylate + Reduced acceptor (R11428, EC 1.5.99.-). Catalysed by D-hydroxyproline dehydrogenase subunit gamma: soxA (UNDYM_2381).
  (S)-1-Pyrroline-5-carboxylate <=> L-Proline. L-Proline + NAD+ <=> (S)-1-Pyrroline-5-carboxylate + NADH + H+ (R01248, EC 1.5.1.2). Catalysed by pyrroline-5-carboxylate reductase: proC.
  4-Amino-5-hydroxymethyl-2-methylpyrimidine diphosphate + 4-Methyl-5-(2-phosphooxyethyl)thiazole <=> Thiamin monophosphate. 4-Amino-5-hydroxymethyl-2-methylpyrimidine diphosphate + 4-Methyl-5-(2-phosphooxyethyl)thiazole <=> Diphosphate + Thiamin monophosphate (R03223, EC 2.5.1.3). Catalysed by thiamine-phosphate pyrophosphorylase: thiE.
  Sedoheptulose 7-phosphate <=> D-glycero-alpha-D-manno-Heptose 7-phosphate (R09769, EC 5.3.1.28). Catalysed by D-sedoheptulose 7-phosphate isomerase: gmhA.
  3-(Methylthio)propanoyl-CoA <=> 3-(Methylthio)acryloyl-CoA. 3-(Methylthio)propanoyl-CoA + Acceptor <=> 3-(Methylthio)acryloyl-CoA + Reduced acceptor (R11130, EC 1.3.99.41). Catalysed by 3-(methylsulfanyl)propanoyl-CoA dehydrogenase: UNDYM_0723.
  3-Phosphonooxypyruvate <=> O-Phospho-L-serine. O-Phospho-L-serine + 2-Oxoglutarate <=> 3-Phosphonooxypyruvate + L-Glutamate (R04173, EC 2.6.1.52). Catalysed by phosphoserine aminotransferase: serC.
  Phenylpyruvate <=> L-Phenylalanine. L-Phenylalanine + 2-Oxoglutarate <=> Phenylpyruvate + L-Glutamate (R00694, EC 2.6.1.9). Catalysed by histidinol-phosphate aminotransferase: hisC1.
  Succinate semialdehyde <=> Succinate. Succinate semialdehyde + NAD+ + H2O <=> Succinate + NADH + H+ (R00713, EC 1.2.1.16). Catalysed by succinate-semialdehyde dehydrogenase / glutarate-semialdehyde dehydrogenase: gabD.
  Succinate semialdehyde <=> Succinate. Succinate semialdehyde + NADP+ + H2O <=> Succinate + NADPH + H+ (R00714, EC 1.2.1.16, 1.2.1.79). Catalysed by succinate-semialdehyde dehydrogenase / glutarate-semialdehyde dehydrogenase: gabD.
  Pectate <=> Digalacturonate. Pectate + H2O <=> Digalacturonate + Pectate (R02360, EC 3.2.1.15). Catalysed by polygalacturonase: UNDYM_0234.
  L-Ornithine <=> D-Ornithine (R00672, EC 5.1.1.10). Catalysed by amino-acid racemase: ygeA.
  Nitrate <=> Nitrite. Nitrate + Hydroquinone <=> Nitrite + Quinone + H2O (R09497, EC 1.7.5.1). Catalysed by nitrate reductase / nitrite oxidoreductase, alpha subunit: narG; nitrate reductase / nitrite oxidoreductase, beta subunit: narH; nitrate reductase gamma subunit: narI.
  UDP-N-acetyl-alpha-D-glucosamine <=> UDP-N-acetyl-D-mannosamine (R00420, EC 5.1.3.14). Catalysed by UDP-N-acetylglucosamine 2-epimerase (non-hydrolysing): wecB (UNDYM_2132).
  Hexadecanoic acid <=> Palmitoyl-CoA. ATP + Hexadecanoic acid + CoA <=> AMP + Palmitoyl-CoA + Diphosphate (R01280, EC 6.2.1.3). Catalysed by long-chain-fatty-acid---CoA ligase: fadD (UNDYM_3480).
  Ubiquinone + NADH + H+ => Ubiquinol + NAD+. Ubiquinone + NADH + H+ + 4 H+ <=> Ubiquinol + NAD+ + 4 H+ (R11945, EC 7.1.1.2). Catalysed by NADH-quinone oxidoreductase subunit B: nuoB2 (UNDYM_0024), nuoB2 (UNDYM_1472), nuoB1 (UNDYM_3092); NADH-quinone oxidoreductase subunit C: nuoC (UNDYM_3091); NADH-quinone oxidoreductase subunit D: nuoD (UNDYM_3090); NADH-quinone oxidoreductase subunit E: nuoE (UNDYM_3089); NADH-quinone oxidoreductase subunit F: nuoF (UNDYM_3088); NADH-quinone oxidoreductase subunit G: nuoG (UNDYM_3087); NADH-quinone oxidoreductase subunit H: nuoH (UNDYM_3086); NADH-quinone oxidoreductase subunit I: nuoI (UNDYM_3085); NADH-quinone oxidoreductase subunit J: nuoJ (UNDYM_3084); NADH-quinone oxidoreductase subunit K: nuoK (UNDYM_3083); NADH-quinone oxidoreductase subunit L: nuoL (UNDYM_3082); NADH-quinone oxidoreductase subunit M: nuoM (UNDYM_3081); NADH-quinone oxidoreductase subunit N: nuoN (UNDYM_3080).
  D-Ribose 5-phosphate <=> 5-Phospho-alpha-D-ribose 1-diphosphate. ATP + D-Ribose 5-phosphate <=> AMP + 5-Phospho-alpha-D-ribose 1-diphosphate (R01049, EC 2.7.6.1). Catalysed by ribose-phosphate pyrophosphokinase: prsA (UNDYM_0609).
  Thiosulfate <=> Sulfate. Thiosulfate + 5 H2O + 8 Ferricytochrome c <=> 2 Sulfate + 8 Ferrocytochrome c + 10 H+ (R10151). Catalysed by L-cysteine S-thiosulfotransferase: UNDYM_3680; S-sulfosulfanyl-L-cysteine sulfohydrolase: soxB (UNDYM_3679); sulfane dehydrogenase subunit SoxC: soxC (UNDYM_3685); sulfur-oxidizing protein SoxZ: soxZ (UNDYM_3682).
  2-Oxoadipate <=> Glutaryl-CoA. 2-Oxoadipate + CoA + NAD+ <=> Glutaryl-CoA + CO2 + NADH + H+ (R01933, EC 1.2.1.-). Catalysed by dihydrolipoyl dehydrogenase: lpdA, odhL; 2-oxoglutarate dehydrogenase E2 component (dihydrolipoamide succinyltransferase): sucB.
  Malonyl-[acyl-carrier protein] + Hexadecanoyl-[acp] <=> 3-Oxostearoyl-[acp]. Hexadecanoyl-[acp] + Malonyl-[acyl-carrier protein] <=> 3-Oxostearoyl-[acp] + Acyl-carrier protein + CO2 (R07762, EC 2.3.1.179). Catalysed by 3-oxoacyl-[acyl-carrier-protein] synthase II: fabF.
  (3R)-3-Hydroxyoctadecanoyl-[acyl-carrier protein] <=> (2E)-Octadecenoyl-[acp]. (3R)-3-Hydroxyoctadecanoyl-[acyl-carrier protein] <=> (2E)-Octadecenoyl-[acp] + H2O (R07764, EC 2.3.1.-, 4.2.1.-). Catalysed by 3-hydroxyacyl-[acyl-carrier-protein] dehydratase: fabZ.
  Retinol <=> Retinal. Retinol + NAD+ <=> Retinal + NADH + H+ (R02124, EC 1.1.1.1). Catalysed by S-(hydroxymethyl)glutathione dehydrogenase / alcohol dehydrogenase: adhI (UNDYM_0351).
  CoA <=> Acyl-carrier protein. CoA + Apo-[acyl-carrier protein] <=> Adenosine 3',5'-bisphosphate + Acyl-carrier protein (R01625, EC 2.7.8.7). Catalysed by holo-[acyl-carrier protein] synthase: acpS (UNDYM_1997).
  Fumarate <=> L-Aspartate. L-Aspartate <=> Fumarate + Ammonia (R00490, EC 4.3.1.1). Catalysed by aspartate ammonia-lyase: aspA (UNDYM_4244).
  L-Glutamate <=> L-Glutamine. L-Glutamine + H2O <=> L-Glutamate + Ammonia (R00256, EC 3.5.1.2, 6.3.5.5). Catalysed by glutaminase: glsA (UNDYM_2734); carbamoyl-phosphate synthase large subunit: carB; carbamoyl-phosphate synthase small subunit: carA.
  L-Glutamate <=> D-Glutamate (R00260, EC 5.1.1.3). Catalysed by glutamate racemase: murI (UNDYM_2400).
  2-Oxoglutarate <=> L-Glutamate. 2 L-Glutamate + NADP+ <=> L-Glutamine + 2-Oxoglutarate + NADPH + H+ (R00114, EC 1.4.1.13). Catalysed by glutamate synthase (NADPH) large chain: gltB; glutamate synthase (NADPH) small chain: gltD.
  L-Glutamate <=> (S)-1-Pyrroline-5-carboxylate. (S)-1-Pyrroline-5-carboxylate + NAD+ + 2 H2O <=> L-Glutamate + NADH + H+ (R00707, EC 1.2.1.88). Catalysed by RHH-type transcriptional regulator, proline utilization regulon repressor / proline dehydrogenase / delta 1-pyrroline-5-carboxylate dehydrogenase: putA.
  2-Oxoglutarate <=> L-Glutamate. L-Glutamate + NAD+ + H2O <=> 2-Oxoglutarate + Ammonia + NADH + H+ (R00243, EC 1.4.1.3). Catalysed by glutamate dehydrogenase (NAD(P)+): gdhA.
  Glyoxylate <=> 2-Hydroxy-3-oxopropanoate. 2 Glyoxylate <=> 2-Hydroxy-3-oxopropanoate + CO2 (R00013, EC 4.1.1.47). Catalysed by tartronate-semialdehyde synthase: gcl (UNDYM_5665).
  L-erythro-4-Hydroxyglutamate <=> L-1-Pyrroline-3-hydroxy-5-carboxylate. L-1-Pyrroline-3-hydroxy-5-carboxylate + NAD+ + 2 H2O <=> L-erythro-4-Hydroxyglutamate + NADH + H+ (R04444, EC 1.2.1.88). Catalysed by RHH-type transcriptional regulator, proline utilization regulon repressor / proline dehydrogenase / delta 1-pyrroline-5-carboxylate dehydrogenase: putA.
  L-erythro-4-Hydroxyglutamate <=> L-1-Pyrroline-3-hydroxy-5-carboxylate. L-1-Pyrroline-3-hydroxy-5-carboxylate + NADP+ + 2 H2O <=> L-erythro-4-Hydroxyglutamate + NADPH + H+ (R04445, EC 1.2.1.88). Catalysed by RHH-type transcriptional regulator, proline utilization regulon repressor / proline dehydrogenase / delta 1-pyrroline-5-carboxylate dehydrogenase: putA.
  L-erythro-4-Hydroxyglutamate <=> L-4-Hydroxyglutamate semialdehyde. L-erythro-4-Hydroxyglutamate + NADH + H+ <=> L-4-Hydroxyglutamate semialdehyde + NAD+ + H2O (R05051, EC 1.2.1.88). Catalysed by RHH-type transcriptional regulator, proline utilization regulon repressor / proline dehydrogenase / delta 1-pyrroline-5-carboxylate dehydrogenase: putA.
  Glyoxylate <=> Glycolate. Glycolate + Acceptor <=> Glyoxylate + Reduced acceptor (R00476, EC 1.1.99.14). Catalysed by glycolate dehydrogenase FAD-linked subunit: glcD; glycolate dehydrogenase FAD-binding subunit: glcE; glycolate dehydrogenase iron-sulfur subunit: glcF.
  Glycine <=> L-2-Amino-3-oxobutanoic acid. Acetyl-CoA + Glycine <=> CoA + L-2-Amino-3-oxobutanoic acid (R00371, EC 2.3.1.29). Catalysed by glycine C-acetyltransferase: kbl (UNDYM_2706).
  L-Aspartate <=> D-Aspartate (R00491, EC 5.1.1.13). Catalysed by aspartate racemase: UNDYM_4239.
  Pyruvate <=> (S)-Lactate. (S)-Lactate + 2 Ferricytochrome c <=> Pyruvate + 2 Ferrocytochrome c + 2 H+ (R00196, EC 1.1.2.3). Catalysed by L-lactate dehydrogenase (cytochrome): lldD (UNDYM_0263).
  Methylphosphonate <=> alpha-D-Ribose 1-methylphosphonate 5-triphosphate. ATP + Methylphosphonate <=> alpha-D-Ribose 1-methylphosphonate 5-triphosphate + Adenine (R10185, EC 2.7.8.37). Catalysed by alpha-D-ribose 1-methylphosphonate 5-triphosphate synthase subunit PhnL: phnL (UNDYM_0295).
  alpha-D-Ribose 1-methylphosphonate 5-triphosphate <=> alpha-D-Ribose 1-methylphosphonate 5-phosphate. alpha-D-Ribose 1-methylphosphonate 5-triphosphate + H2O <=> alpha-D-Ribose 1-methylphosphonate 5-phosphate + Diphosphate (R10186, EC 3.6.1.63). Catalysed by alpha-D-ribose 1-methylphosphonate 5-triphosphate diphosphatase: phnM (UNDYM_0289), phnM (UNDYM_0296), phnM (UNDYM_5118).
  Pyruvate <=> Acetyl-CoA. Pyruvate + CoA + NAD+ <=> Acetyl-CoA + CO2 + NADH + H+ (R00209, EC 1.2.1.104). Catalysed by pyruvate dehydrogenase E1 component: aceE (UNDYM_1310); dihydrolipoyl dehydrogenase: lpdA, odhL; pyruvate dehydrogenase E2 component (dihydrolipoyllysine-residue acetyltransferase): UNDYM_1311.
  Pyruvate <=> L-Cysteine. L-Cysteine + H2O <=> Hydrogen sulfide + Pyruvate + Ammonia (R00782, EC 4.4.1.13). Catalysed by cysteine-S-conjugate beta-lyase: UNDYM_2807.
  L-Cystine <=> Thiocysteine. L-Cystine + H2O <=> Pyruvate + Ammonia + Thiocysteine (R02408, EC 4.4.1.13). Catalysed by cysteine-S-conjugate beta-lyase: UNDYM_2807.
  D-Alanine <=> D-Alanyl-D-alanine. ATP + 2 D-Alanine <=> ADP + Orthophosphate + D-Alanyl-D-alanine (R01150, EC 6.3.2.4). Catalysed by D-alanine-D-alanine ligase: ddlB (UNDYM_0792).
  L-Cysteine <=> D-Cysteine (R00903, EC 5.1.1.10). Catalysed by amino-acid racemase: ygeA.
  L-Cysteine + [Enzyme]-cysteine <=> [Enzyme]-S-sulfanylcysteine. [Enzyme]-cysteine + L-Cysteine <=> [Enzyme]-S-sulfanylcysteine + L-Alanine (R07460, EC 2.8.1.7). Catalysed by cysteine desulfurase: iscS (UNDYM_2718).
  Oxaloacetate <=> L-Aspartate. L-Aspartate + H2O + Oxygen <=> Oxaloacetate + Ammonia + Hydrogen peroxide (R00357, EC 1.4.3.16). Catalysed by L-aspartate oxidase: nadB.
  2-Oxoglutarate <=> Succinyl-CoA. 2-Oxoglutarate + CoA + NAD+ <=> Succinyl-CoA + CO2 + NADH + H+ (R08549, EC 1.2.1.105). Catalysed by 2-oxoglutarate dehydrogenase E1 component: sucA; dihydrolipoyl dehydrogenase: lpdA, odhL; 2-oxoglutarate dehydrogenase E2 component (dihydrolipoamide succinyltransferase): sucB.
  D-Glutamate <=> D-Glutamine. D-Glutamine + H2O <=> D-Glutamate + Ammonia (R01579, EC 3.5.1.2). Catalysed by glutaminase: glsA.
  L-Glutamine <=> D-Glutamine (R00579, EC 5.1.1.10). Catalysed by amino-acid racemase: ygeA.
  5'-Methylthioadenosine <=> 5'-S-Methyl-5'-thioinosine. 5'-Methylthioadenosine + H2O <=> 5'-S-Methyl-5'-thioinosine + Ammonia (R09660, EC 3.5.4.31). Catalysed by 5-methylthioadenosine/S-adenosylhomocysteine deaminase: mtaD (UNDYM_1898).
  2-Methylpropanoyl-CoA <=> 2-Methylprop-2-enoyl-CoA. 2-Methylpropanoyl-CoA + Acceptor <=> 2-Methylprop-2-enoyl-CoA + Reduced acceptor (R02661, EC 1.3.8.1). Catalysed by butyryl-CoA dehydrogenase: acads.
  (S)-3-Hydroxyisobutyrate <=> (S)-Methylmalonate semialdehyde. (S)-3-Hydroxyisobutyrate + NAD+ <=> (S)-Methylmalonate semialdehyde + NADH + H+ (R05066, EC 1.1.1.31). Catalysed by 3-hydroxyisobutyrate dehydrogenase: mmsB (UNDYM_3771).
  (S)-Methylmalonate semialdehyde <=> Propanoyl-CoA. (S)-Methylmalonate semialdehyde + CoA + NAD+ <=> Propanoyl-CoA + CO2 + NADH + H+ (R00935, EC 1.2.1.27). Catalysed by malonate-semialdehyde dehydrogenase (acetylating) / methylmalonate-semialdehyde dehydrogenase: mmsA.
  (9Z,12Z,15Z)-Octadecatrienoic acid <=> Phosphatidylcholine. Phosphatidylcholine + H2O <=> 1-Acyl-sn-glycero-3-phosphocholine + (9Z,12Z,15Z)-Octadecatrienoic acid (R07859, EC 3.1.1.4). Catalysed by phospholipase A1/A2: pldA (UNDYM_1038).
  (9Z,12Z,15Z)-Octadecatrienoic acid <=> Phosphatidylcholine. Phosphatidylcholine + H2O <=> 2-Acyl-sn-glycero-3-phosphocholine + (9Z,12Z,15Z)-Octadecatrienoic acid (R07860, EC 3.1.1.32). Catalysed by phospholipase A1/A2: pldA.
  D-Phenylalanine <=> Phenylpyruvate. D-Phenylalanine + H2O + Quinone <=> Phenylpyruvate + Ammonia + Hydroquinone (R01374, EC 1.4.5.1). Catalysed by D-amino-acid dehydrogenase: dadA (UNDYM_0808), dadA (UNDYM_1303), UNDYM_4140.
  L-Phenylalanine <=> L-Tyrosine. Tetrahydrobiopterin + L-Phenylalanine + Oxygen <=> Dihydrobiopterin + L-Tyrosine + H2O (R01795, EC 1.14.16.1). Catalysed by phenylalanine-4-hydroxylase: phhA (UNDYM_4685).
  Mandelonitrile <=> Prunasin. Prunasin + H2O <=> Mandelonitrile + D-Glucose (R02558, EC 3.2.1.21). Catalysed by beta-glucosidase: UNDYM_0132, UNDYM_1030.
  Prunasin <=> Amygdalin. Prunasin + D-Glucose <=> Amygdalin + H2O (R02985, EC 3.2.1.21). Catalysed by beta-glucosidase: UNDYM_0132, UNDYM_1030.
  Quercetin <=> Isoquercitrin. Isoquercitrin + H2O <=> Quercetin + beta-D-Glucose (R13065, EC 3.2.1.21). Catalysed by beta-glucosidase: UNDYM_0132, UNDYM_1030.
  Itaconate <=> Itaconyl-CoA. ATP + Itaconate + CoA <=> ADP + Orthophosphate + Itaconyl-CoA (R02404, EC 6.2.1.5). Catalysed by succinyl-CoA synthetase alpha subunit: sucD; succinyl-CoA synthetase beta subunit: sucC.
  GTP <=> Guanosine 3'-diphosphate 5'-triphosphate. ATP + GTP <=> AMP + Guanosine 3'-diphosphate 5'-triphosphate (R00429, EC 2.7.6.5). Catalysed by GTP pyrophosphokinase: relA (UNDYM_3066).
  Guanosine 3'-diphosphate 5'-triphosphate <=> Guanosine 3',5'-bis(diphosphate). Guanosine 3'-diphosphate 5'-triphosphate + H2O <=> Guanosine 3',5'-bis(diphosphate) + Orthophosphate (R03409, EC 3.6.1.11, 3.6.1.40). Catalysed by exopolyphosphatase / guanosine-5'-triphosphate,3'-diphosphate pyrophosphatase: ppx (UNDYM_3119).
  Xanthosine 5'-phosphate <=> Xanthosine. Xanthosine 5'-phosphate + H2O <=> Xanthosine + Orthophosphate (R02719, EC 3.1.3.5). Catalysed by 5'/3'-nucleotidase: surE.
  Xanthosine <=> Xanthine. Xanthosine + Orthophosphate <=> Xanthine + alpha-D-Ribose 1-phosphate (R02297, EC 2.4.2.1). Catalysed by purine-nucleoside phosphorylase: deoD.
  Deoxyguanosine <=> dGMP. dGMP + H2O <=> Deoxyguanosine + Orthophosphate (R01968, EC 3.1.3.5, 3.1.3.89). Catalysed by 5'/3'-nucleotidase: surE; 5'-nucleotidase: UNDYM_4644.
  Deoxyguanosine <=> Guanine. Deoxyguanosine + Orthophosphate <=> Guanine + 2-Deoxy-D-ribose 1-phosphate (R01969, EC 2.4.2.1). Catalysed by purine-nucleoside phosphorylase: deoD.
  Dihydrofolate <=> Folate. Dihydrofolate + NAD+ <=> Folate + NADH + H+ (R02235, EC 1.5.1.3). Catalysed by dihydrofolate reductase: folA.
  Folate <=> Tetrahydrofolate. Tetrahydrofolate + 2 NAD+ <=> Folate + 2 NADH + 2 H+ (R00937, EC 1.5.1.3). Catalysed by dihydrofolate reductase: folA.
  Tetrahydrofolate <=> 10-Formyltetrahydrofolate. 10-Formyltetrahydrofolate + H2O <=> Formate + Tetrahydrofolate (R00944, EC 3.5.1.10). Catalysed by formyltetrahydrofolate deformylase: purU (UNDYM_2051).
  Tetrahydrofolate <=> 5,10-Methenyltetrahydrofolate. 5'-Phosphoribosylglycinamide + 5,10-Methenyltetrahydrofolate + H2O <=> 5'-Phosphoribosyl-N-formylglycinamide + Tetrahydrofolate (R04326, EC 2.1.2.2). Catalysed by phosphoribosylglycinamide formyltransferase 1: purN.
  Folate <=> Tetrahydrofolate. Tetrahydrofolate + 2 NADP+ <=> Folate + 2 NADPH + 2 H+ (R00940, EC 1.5.1.3). Catalysed by dihydrofolate reductase: folA.
  Dihydrofolate <=> Folate. Dihydrofolate + NADP+ <=> Folate + NADPH + H+ (R02236, EC 1.5.1.3). Catalysed by dihydrofolate reductase: folA.
  L-Methionine <=> Methanethiol. O-Acetyl-L-homoserine + Methanethiol <=> L-Methionine + Acetate (R00651, EC 2.5.1.49). Catalysed by O-acetylhomoserine (thiol)-lyase: metY (UNDYM_0203), cysD (UNDYM_2746), UNDYM_2880.
  P1,P4-Bis(5'-adenosyl)tetraphosphate <=> ADP. P1,P4-Bis(5'-adenosyl)tetraphosphate + H2O <=> 2 ADP (R00125, EC 3.6.1.41). Catalysed by bis(5'-nucleosyl)-tetraphosphatase (symmetrical): apaH (UNDYM_0863).
  Adenosine <=> Adenine. Adenosine + Orthophosphate <=> Adenine + alpha-D-Ribose 1-phosphate (R01561, EC 2.4.2.1). Catalysed by purine-nucleoside phosphorylase: deoD.
  AMP <=> Adenine. AMP + Diphosphate <=> Adenine + 5-Phospho-alpha-D-ribose 1-diphosphate (R00190, EC 2.4.2.7). Catalysed by adenine phosphoribosyltransferase: apt (UNDYM_0488).
  dADP <=> dAMP. ATP + dAMP <=> ADP + dADP (R01547, EC 2.7.4.3). Catalysed by adenylate kinase: adk.
  dAMP <=> Deoxyadenosine. dAMP + H2O <=> Deoxyadenosine + Orthophosphate (R02088, EC 3.1.3.5, 3.1.3.89). Catalysed by 5'/3'-nucleotidase: surE; 5'-nucleotidase: UNDYM_4644.
  Deoxyadenosine <=> Adenine. Deoxyadenosine + Orthophosphate <=> Adenine + 2-Deoxy-D-ribose 1-phosphate (R02557, EC 2.4.2.1). Catalysed by purine-nucleoside phosphorylase: deoD.
  Methanesulfonic acid <=> Sulfite. Methanesulfonic acid + Reduced FMN + Oxygen <=> FMN + Sulfite + H2O + Formaldehyde (R10206, EC 1.14.14.34, 1.14.14.5). Catalysed by alkanesulfonate monooxygenase: ssuD (UNDYM_5011).
  Cob(I)yrinate a,c diamide <=> Adenosyl cobyrinate a,c diamide. Cob(I)yrinate a,c diamide + ATP <=> Adenosyl cobyrinate a,c diamide + Triphosphate (R05220, EC 2.5.1.17). Catalysed by cob(I)alamin adenosyltransferase: cobO.
  1-(5'-Phosphoribosyl)-5-amino-4-imidazolecarboxamide <=> 5-Amino-4-imidazolecarboxyamide. 1-(5'-Phosphoribosyl)-5-amino-4-imidazolecarboxamide + Diphosphate <=> 5-Amino-4-imidazolecarboxyamide + 5-Phospho-alpha-D-ribose 1-diphosphate (R04378, EC 2.4.2.7). Catalysed by adenine phosphoribosyltransferase: apt.
  Hypoxanthine <=> Adenine. Adenine + H2O <=> Hypoxanthine + Ammonia (R01244, EC 3.5.4.2). Catalysed by adenine deaminase: add (UNDYM_0033).
  Hypoxanthine <=> Deoxyinosine. Deoxyinosine + Orthophosphate <=> Hypoxanthine + 2-Deoxy-D-ribose 1-phosphate (R02748, EC 2.4.2.1). Catalysed by purine-nucleoside phosphorylase: deoD.
  IMP <=> GMP. IMP + Ammonia + NADP+ <=> GMP + NADPH + H+ (R01134, EC 1.7.1.7). Catalysed by GMP reductase: guaC (UNDYM_1250).
  Dimethylallyl diphosphate <=> tRNA containing 6-isopentenyladenosine. Dimethylallyl diphosphate + tRNA adenine <=> Diphosphate + tRNA containing 6-isopentenyladenosine (R01122, EC 2.5.1.75). Catalysed by tRNA dimethylallyltransferase: miaA (UNDYM_1113).
  3-Methyl-2-oxobutanoic acid <=> L-Valine. L-Valine + Pyruvate <=> 3-Methyl-2-oxobutanoic acid + L-Alanine (R01215, EC 2.6.1.66). Catalysed by alanine-synthesizing transaminase: UNDYM_2450.
  3-Methyl-2-oxobutanoic acid <=> L-Valine. L-Valine + H2O + NAD+ <=> 3-Methyl-2-oxobutanoic acid + Ammonia + NADH + H+ (R01434, EC 1.4.1.9). Catalysed by leucine dehydrogenase: ldh (UNDYM_1218).
  (S)-3-Methyl-2-oxopentanoic acid <=> L-Isoleucine. L-Isoleucine + NAD+ + H2O <=> (S)-3-Methyl-2-oxopentanoic acid + Ammonia + NADH + H+ (R02196, EC 1.4.1.9). Catalysed by leucine dehydrogenase: ldh.
  D-Fructose <=> D-Fructose 6-phosphate. ATP + D-Fructose <=> ADP + D-Fructose 6-phosphate (R00760, EC 2.7.1.4). Catalysed by fructokinase: pfkB (UNDYM_3677).
  D-Fructose 1-phosphate <=> Glycerone phosphate. D-Fructose 1-phosphate <=> Glycerone phosphate + D-Glyceraldehyde (R02568, EC 4.1.2.13). Catalysed by fructose-bisphosphate aldolase, class II: cbbA.
  beta-D-Glucose <=> beta-D-Glucose 6-phosphate. ATP + beta-D-Glucose <=> ADP + beta-D-Glucose 6-phosphate (R01600, EC 2.7.1.2). Catalysed by glucokinase: UNDYM_1077.
  CMP <=> Cytidine. CMP + H2O <=> Cytidine + Orthophosphate (R00511, EC 3.1.3.5). Catalysed by 5'/3'-nucleotidase: surE.
  Cytidine <=> Uridine. Cytidine + H2O <=> Uridine + Ammonia (R01878, EC 3.5.4.5). Catalysed by cytidine deaminase: cdd (UNDYM_0530).
  Uracil <=> Pseudouridine 5'-phosphate. Uracil + D-Ribose 5-phosphate <=> Pseudouridine 5'-phosphate + H2O (R01055, EC 4.2.1.70). Catalysed by pseudouridylate synthase: psuG (UNDYM_0550).
  CDP <=> CMP. ATP + CMP <=> ADP + CDP (R00512, EC 2.7.4.25). Catalysed by CMP/dCMP kinase: cmk (UNDYM_3577).
  dCTP <=> dCMP. dCTP + H2O <=> dCMP + Diphosphate (R01668, EC 3.6.1.12). Catalysed by dCTP diphosphatase: UNDYM_3387.
  dCTP <=> dUTP. dCTP + H2O <=> dUTP + Ammonia (R02325, EC 3.5.4.13). Catalysed by dCTP deaminase: dcd (UNDYM_2735).
  dUDP <=> dUMP. ATP + dUMP <=> ADP + dUDP (R02098, EC 2.7.4.9). Catalysed by dTMP kinase: tmk.
  L-Serine <=> D-Serine (R00589, EC 5.1.1.10). Catalysed by amino-acid racemase: ygeA.
  L-Serine <=> 5,10-Methylenetetrahydromethanopterin. L-Serine + 5,6,7,8-Tetrahydromethanopterin <=> 5,10-Methylenetetrahydromethanopterin + Glycine + H2O (R09099, EC 2.1.2.1). Catalysed by glycine hydroxymethyltransferase: glyA1.
  Chitin <=> N-Acetyl-D-glucosamine. Chitin + H2O <=> N-Acetyl-D-glucosamine + Chitin (R01206, EC 3.2.1.14). Catalysed by chitinase: UNDYM_0580.
  Chitin <=> Chitobiose. Chitin + H2O <=> Chitobiose + Chitin (R02334, EC 3.2.1.14). Catalysed by chitinase: UNDYM_0580.
  Uroporphyrinogen I <=> Coproporphyrinogen I. Uroporphyrinogen I <=> Coproporphyrinogen I + 4 CO2 (R04972, EC 4.1.1.37). Catalysed by uroporphyrinogen decarboxylase: hemE.
  Heme <=> Heme O. Heme + H2O + trans,trans-Farnesyl diphosphate <=> Heme O + Diphosphate (R07411, EC 2.5.1.141). Catalysed by heme o synthase: ctaB (UNDYM_4986).
  Hydroxyproline <=> L-1-Pyrroline-3-hydroxy-5-carboxylate. Hydroxyproline + NAD+ <=> L-1-Pyrroline-3-hydroxy-5-carboxylate + NADH + H+ (R03291, EC 1.5.1.2). Catalysed by pyrroline-5-carboxylate reductase: proC.
  Hydroxyproline <=> L-1-Pyrroline-3-hydroxy-5-carboxylate. Hydroxyproline + NADP+ <=> L-1-Pyrroline-3-hydroxy-5-carboxylate + NADPH + H+ (R03293, EC 1.5.1.2). Catalysed by pyrroline-5-carboxylate reductase: proC.
  UMP <=> Uridine. UMP + H2O <=> Uridine + Orthophosphate (R00963, EC 3.1.3.5). Catalysed by 5'/3'-nucleotidase: surE.
  UMP <=> Uracil. UMP + Diphosphate <=> Uracil + 5-Phospho-alpha-D-ribose 1-diphosphate (R00966, EC 2.4.2.9). Catalysed by uracil phosphoribosyltransferase: upp (UNDYM_2785); pyrimidine operon attenuation protein / uracil phosphoribosyltransferase: pyrR (UNDYM_0858).
  Thiamin diphosphate <=> Thiamin monophosphate. Thiamin diphosphate + H2O <=> Thiamin monophosphate + Orthophosphate (R00615, EC 3.6.1.-). Catalysed by ribosome biogenesis GTPase / thiamine phosphate phosphatase: rsgA.
  Thiamin diphosphate <=> Thiamin triphosphate. Thiamin diphosphate + ADP <=> Thiamin triphosphate + AMP (R11319, EC 2.7.4.3). Catalysed by adenylate kinase: adk.
  Inositol 1-phosphate <=> myo-Inositol. Inositol 1-phosphate + H2O <=> myo-Inositol + Orthophosphate (R01185, EC 3.1.3.25). Catalysed by myo-inositol-1(or 4)-monophosphatase: suhB.
  2-Polyprenyl-6-methoxy-1,4-benzoquinone <=> 2-Polyprenyl-3-methyl-6-methoxy-1,4-benzoquinone. 2-Polyprenyl-6-methoxy-1,4-benzoquinone + S-Adenosyl-L-methionine <=> 2-Polyprenyl-3-methyl-6-methoxy-1,4-benzoquinone + S-Adenosyl-L-homocysteine (R08774). Catalysed by demethylmenaquinone methyltransferase / 2-methoxy-6-polyprenyl-1,4-benzoquinol methylase: ubiE.
  2-Polyprenyl-3-methyl-6-methoxy-1,4-benzoquinone <=> 2-Polyprenyl-3-methyl-5-hydroxy-6-methoxy-1,4-benzoquinone. 2-Polyprenyl-3-methyl-6-methoxy-1,4-benzoquinone + Reduced acceptor + Oxygen <=> 2-Polyprenyl-3-methyl-5-hydroxy-6-methoxy-1,4-benzoquinone + Acceptor + H2O (R08775, EC 1.14.13.-). Catalysed by 3-demethoxyubiquinol 3-hydroxylase: coq7.
  Links Ubiquinol and Ubiquinone. 2 Ubiquinol + Oxygen + 8 H+ <=> 2 Ubiquinone + 2 H2O + 8 H+ (R11335, EC 7.1.1.3). Catalysed by cytochrome o ubiquinol oxidase subunit II: cyoA (UNDYM_0989).
